One subsystem of HMR_ecModel (SysBioChalmers/EnzymeConstrained_humanModels), a genome-scale metabolic model of an organism or community that the file does not name: 23767 reactions (part 71 of 108).
The model file names no subsystems; reactions are grouped by the subsystem or pathway that their identifiers have in BiGG, VMH, KEGG or MetaCyc, so a group may be only a fragment of its pathway.

reaction | equation | compartment | EC | gene rule | PMID
(No12) | 1.87688e-05 prot_P55084 [extracellular] + pmet_HMR_6432 [mitochondria] -> 11-carboxy-alpha-tocotrienol [mitochondria] + AMP [mitochondria] + H2O2 [mitochondria] + NADH [mitochondria] + PPi [mitochondria] + propanoyl-CoA [mitochondria] | several | - | - | -
(No13) | 1.52877e-07 prot_Q16836 [extracellular] + pmet_HMR_6432 [mitochondria] -> 11-carboxy-alpha-tocotrienol [mitochondria] + AMP [mitochondria] + H2O2 [mitochondria] + NADH [mitochondria] + PPi [mitochondria] + propanoyl-CoA [mitochondria] | several | - | - | -
(No14) | 0.00957854 prot_O14975 [extracellular] + pmet_HMR_6432 [mitochondria] -> 11-carboxy-alpha-tocotrienol [mitochondria] + AMP [mitochondria] + H2O2 [mitochondria] + NADH [mitochondria] + PPi [mitochondria] + propanoyl-CoA [mitochondria] | several | - | - | -
(No15) | 4.62963e-05 prot_Q5K4L6 [extracellular] + pmet_HMR_6432 [mitochondria] -> 11-carboxy-alpha-tocotrienol [mitochondria] + AMP [mitochondria] + H2O2 [mitochondria] + NADH [mitochondria] + PPi [mitochondria] + propanoyl-CoA [mitochondria] | several | - | - | -
(No16) | 4.62963e-05 prot_Q4L235 [extracellular] + pmet_HMR_6432 [mitochondria] -> 11-carboxy-alpha-tocotrienol [mitochondria] + AMP [mitochondria] + H2O2 [mitochondria] + NADH [mitochondria] + PPi [mitochondria] + propanoyl-CoA [mitochondria] | several | - | - | -
(No17) | 12.8601 prot_Q15067 [extracellular] + pmet_HMR_6432 [mitochondria] -> 11-carboxy-alpha-tocotrienol [mitochondria] + AMP [mitochondria] + H2O2 [mitochondria] + NADH [mitochondria] + PPi [mitochondria] + propanoyl-CoA [mitochondria] | several | - | - | -
(No18) | 4.62963e-05 prot_Q96CM8 [extracellular] + pmet_HMR_6432 [mitochondria] -> 11-carboxy-alpha-tocotrienol [mitochondria] + AMP [mitochondria] + H2O2 [mitochondria] + NADH [mitochondria] + PPi [mitochondria] + propanoyl-CoA [mitochondria] | several | - | - | -
(No19) | 4.62963e-05 prot_Q6P1M0 [extracellular] + pmet_HMR_6432 [mitochondria] -> 11-carboxy-alpha-tocotrienol [mitochondria] + AMP [mitochondria] + H2O2 [mitochondria] + NADH [mitochondria] + PPi [mitochondria] + propanoyl-CoA [mitochondria] | several | - | - | -
(No20) | 1.87688e-05 prot_P42765 [extracellular] + pmet_HMR_6432 [mitochondria] -> 11-carboxy-alpha-tocotrienol [mitochondria] + AMP [mitochondria] + H2O2 [mitochondria] + NADH [mitochondria] + PPi [mitochondria] + propanoyl-CoA [mitochondria] | several | - | - | -
(No21) | 4.62963e-05 prot_Q4G176 [extracellular] + pmet_HMR_6432 [mitochondria] -> 11-carboxy-alpha-tocotrienol [mitochondria] + AMP [mitochondria] + H2O2 [mitochondria] + NADH [mitochondria] + PPi [mitochondria] + propanoyl-CoA [mitochondria] | several | - | - | -
(No22) | 8.41751e-07 prot_Q8N9L9 [extracellular] + pmet_HMR_6432 [mitochondria] -> 11-carboxy-alpha-tocotrienol [mitochondria] + AMP [mitochondria] + H2O2 [mitochondria] + NADH [mitochondria] + PPi [mitochondria] + propanoyl-CoA [mitochondria] | several | - | - | -
(No23) | 8.41751e-07 prot_Q86TX2 [extracellular] + pmet_HMR_6432 [mitochondria] -> 11-carboxy-alpha-tocotrienol [mitochondria] + AMP [mitochondria] + H2O2 [mitochondria] + NADH [mitochondria] + PPi [mitochondria] + propanoyl-CoA [mitochondria] | several | - | - | -
(No24) | 4.56121e-06 prot_Q9UHK6 [extracellular] + pmet_HMR_6432 [mitochondria] -> 11-carboxy-alpha-tocotrienol [mitochondria] + AMP [mitochondria] + H2O2 [mitochondria] + NADH [mitochondria] + PPi [mitochondria] + propanoyl-CoA [mitochondria] | several | - | - | -
(No1) | 1.87688e-05 prot_P09110 [extracellular] + pmet_HMR_6433 [mitochondria] -> 9-carboxy-alpha-tocotrienol [mitochondria] + acetyl-CoA [mitochondria] + AMP [mitochondria] + H2O2 [mitochondria] + NADH [mitochondria] + PPi [mitochondria] | several | - | - | -
(No2) | 1.52877e-07 prot_Q99714 [extracellular] + pmet_HMR_6433 [mitochondria] -> 9-carboxy-alpha-tocotrienol [mitochondria] + acetyl-CoA [mitochondria] + AMP [mitochondria] + H2O2 [mitochondria] + NADH [mitochondria] + PPi [mitochondria] | several | - | - | -
(No3) | 2.38368e-06 prot_P40939 [extracellular] + pmet_HMR_6433 [mitochondria] -> 9-carboxy-alpha-tocotrienol [mitochondria] + acetyl-CoA [mitochondria] + AMP [mitochondria] + H2O2 [mitochondria] + NADH [mitochondria] + PPi [mitochondria] | several | - | - | -
(No4) | 12.8601 prot_O15254 [extracellular] + pmet_HMR_6433 [mitochondria] -> 9-carboxy-alpha-tocotrienol [mitochondria] + acetyl-CoA [mitochondria] + AMP [mitochondria] + H2O2 [mitochondria] + NADH [mitochondria] + PPi [mitochondria] | several | - | - | -
(No5) | 8.41751e-07 prot_O00154 [extracellular] + pmet_HMR_6433 [mitochondria] -> 9-carboxy-alpha-tocotrienol [mitochondria] + acetyl-CoA [mitochondria] + AMP [mitochondria] + H2O2 [mitochondria] + NADH [mitochondria] + PPi [mitochondria] | several | - | - | -
(No6) | 1.59642e-07 prot_O14734 [extracellular] + pmet_HMR_6433 [mitochondria] -> 9-carboxy-alpha-tocotrienol [mitochondria] + acetyl-CoA [mitochondria] + AMP [mitochondria] + H2O2 [mitochondria] + NADH [mitochondria] + PPi [mitochondria] | several | - | - | -
(No7) | 7.51009e-05 prot_Q16698 [extracellular] + pmet_HMR_6433 [mitochondria] -> 9-carboxy-alpha-tocotrienol [mitochondria] + acetyl-CoA [mitochondria] + AMP [mitochondria] + H2O2 [mitochondria] + NADH [mitochondria] + PPi [mitochondria] | several | - | - | -
(No8) | 8.41751e-07 prot_P49753 [extracellular] + pmet_HMR_6433 [mitochondria] -> 9-carboxy-alpha-tocotrienol [mitochondria] + acetyl-CoA [mitochondria] + AMP [mitochondria] + H2O2 [mitochondria] + NADH [mitochondria] + PPi [mitochondria] | several | - | - | -
(No9) | 1.46199e-05 prot_P30084 [extracellular] + pmet_HMR_6433 [mitochondria] -> 9-carboxy-alpha-tocotrienol [mitochondria] + acetyl-CoA [mitochondria] + AMP [mitochondria] + H2O2 [mitochondria] + NADH [mitochondria] + PPi [mitochondria] | several | - | - | -
(No10) | 4.62963e-05 prot_Q6PCB7 [extracellular] + pmet_HMR_6433 [mitochondria] -> 9-carboxy-alpha-tocotrienol [mitochondria] + acetyl-CoA [mitochondria] + AMP [mitochondria] + H2O2 [mitochondria] + NADH [mitochondria] + PPi [mitochondria] | several | - | - | -
(No11) | 1.41723e-06 prot_P51659 [extracellular] + pmet_HMR_6433 [mitochondria] -> 9-carboxy-alpha-tocotrienol [mitochondria] + acetyl-CoA [mitochondria] + AMP [mitochondria] + H2O2 [mitochondria] + NADH [mitochondria] + PPi [mitochondria] | several | - | - | -
(No12) | 8.41751e-07 prot_Q14032 [extracellular] + pmet_HMR_6433 [mitochondria] -> 9-carboxy-alpha-tocotrienol [mitochondria] + acetyl-CoA [mitochondria] + AMP [mitochondria] + H2O2 [mitochondria] + NADH [mitochondria] + PPi [mitochondria] | several | - | - | -
(No13) | 1.87688e-05 prot_P55084 [extracellular] + pmet_HMR_6433 [mitochondria] -> 9-carboxy-alpha-tocotrienol [mitochondria] + acetyl-CoA [mitochondria] + AMP [mitochondria] + H2O2 [mitochondria] + NADH [mitochondria] + PPi [mitochondria] | several | - | - | -
(No14) | 1.52877e-07 prot_Q16836 [extracellular] + pmet_HMR_6433 [mitochondria] -> 9-carboxy-alpha-tocotrienol [mitochondria] + acetyl-CoA [mitochondria] + AMP [mitochondria] + H2O2 [mitochondria] + NADH [mitochondria] + PPi [mitochondria] | several | - | - | -
(No15) | 0.00957854 prot_O14975 [extracellular] + pmet_HMR_6433 [mitochondria] -> 9-carboxy-alpha-tocotrienol [mitochondria] + acetyl-CoA [mitochondria] + AMP [mitochondria] + H2O2 [mitochondria] + NADH [mitochondria] + PPi [mitochondria] | several | - | - | -
(No16) | 4.62963e-05 prot_Q5K4L6 [extracellular] + pmet_HMR_6433 [mitochondria] -> 9-carboxy-alpha-tocotrienol [mitochondria] + acetyl-CoA [mitochondria] + AMP [mitochondria] + H2O2 [mitochondria] + NADH [mitochondria] + PPi [mitochondria] | several | - | - | -
(No17) | 4.62963e-05 prot_Q4L235 [extracellular] + pmet_HMR_6433 [mitochondria] -> 9-carboxy-alpha-tocotrienol [mitochondria] + acetyl-CoA [mitochondria] + AMP [mitochondria] + H2O2 [mitochondria] + NADH [mitochondria] + PPi [mitochondria] | several | - | - | -
(No18) | 12.8601 prot_Q15067 [extracellular] + pmet_HMR_6433 [mitochondria] -> 9-carboxy-alpha-tocotrienol [mitochondria] + acetyl-CoA [mitochondria] + AMP [mitochondria] + H2O2 [mitochondria] + NADH [mitochondria] + PPi [mitochondria] | several | - | - | -
(No19) | 4.62963e-05 prot_Q96CM8 [extracellular] + pmet_HMR_6433 [mitochondria] -> 9-carboxy-alpha-tocotrienol [mitochondria] + acetyl-CoA [mitochondria] + AMP [mitochondria] + H2O2 [mitochondria] + NADH [mitochondria] + PPi [mitochondria] | several | - | - | -
(No20) | 4.62963e-05 prot_Q6P1M0 [extracellular] + pmet_HMR_6433 [mitochondria] -> 9-carboxy-alpha-tocotrienol [mitochondria] + acetyl-CoA [mitochondria] + AMP [mitochondria] + H2O2 [mitochondria] + NADH [mitochondria] + PPi [mitochondria] | several | - | - | -
(No21) | 1.87688e-05 prot_P42765 [extracellular] + pmet_HMR_6433 [mitochondria] -> 9-carboxy-alpha-tocotrienol [mitochondria] + acetyl-CoA [mitochondria] + AMP [mitochondria] + H2O2 [mitochondria] + NADH [mitochondria] + PPi [mitochondria] | several | - | - | -
(No22) | 1.13379e-05 prot_P42126 [extracellular] + pmet_HMR_6433 [mitochondria] -> 9-carboxy-alpha-tocotrienol [mitochondria] + acetyl-CoA [mitochondria] + AMP [mitochondria] + H2O2 [mitochondria] + NADH [mitochondria] + PPi [mitochondria] | several | - | - | -
(No23) | 4.62963e-05 prot_Q4G176 [extracellular] + pmet_HMR_6433 [mitochondria] -> 9-carboxy-alpha-tocotrienol [mitochondria] + acetyl-CoA [mitochondria] + AMP [mitochondria] + H2O2 [mitochondria] + NADH [mitochondria] + PPi [mitochondria] | several | - | - | -
(No24) | 8.41751e-07 prot_Q8N9L9 [extracellular] + pmet_HMR_6433 [mitochondria] -> 9-carboxy-alpha-tocotrienol [mitochondria] + acetyl-CoA [mitochondria] + AMP [mitochondria] + H2O2 [mitochondria] + NADH [mitochondria] + PPi [mitochondria] | several | - | - | -
(No25) | 8.41751e-07 prot_Q86TX2 [extracellular] + pmet_HMR_6433 [mitochondria] -> 9-carboxy-alpha-tocotrienol [mitochondria] + acetyl-CoA [mitochondria] + AMP [mitochondria] + H2O2 [mitochondria] + NADH [mitochondria] + PPi [mitochondria] | several | - | - | -
(No26) | 1.13379e-05 prot_O75521 [extracellular] + pmet_HMR_6433 [mitochondria] -> 9-carboxy-alpha-tocotrienol [mitochondria] + acetyl-CoA [mitochondria] + AMP [mitochondria] + H2O2 [mitochondria] + NADH [mitochondria] + PPi [mitochondria] | several | - | - | -
(No27) | 4.56121e-06 prot_Q9UHK6 [extracellular] + pmet_HMR_6433 [mitochondria] -> 9-carboxy-alpha-tocotrienol [mitochondria] + acetyl-CoA [mitochondria] + AMP [mitochondria] + H2O2 [mitochondria] + NADH [mitochondria] + PPi [mitochondria] | several | - | - | -
(No28) | 7.51009e-05 prot_Q9NUI1 [extracellular] + pmet_HMR_6433 [mitochondria] -> 9-carboxy-alpha-tocotrienol [mitochondria] + acetyl-CoA [mitochondria] + AMP [mitochondria] + H2O2 [mitochondria] + NADH [mitochondria] + PPi [mitochondria] | several | - | - | -
(No1) | 1.87688e-05 prot_P09110 [extracellular] + pmet_HMR_6435 [mitochondria] -> 5-carboxy-alpha-chromanol [mitochondria] + acetyl-CoA [mitochondria] + AMP [mitochondria] + H2O2 [mitochondria] + NADH [mitochondria] + PPi [mitochondria] | several | - | - | -
(No2) | 1.52877e-07 prot_Q99714 [extracellular] + pmet_HMR_6435 [mitochondria] -> 5-carboxy-alpha-chromanol [mitochondria] + acetyl-CoA [mitochondria] + AMP [mitochondria] + H2O2 [mitochondria] + NADH [mitochondria] + PPi [mitochondria] | several | - | - | -
(No3) | 2.38368e-06 prot_P40939 [extracellular] + pmet_HMR_6435 [mitochondria] -> 5-carboxy-alpha-chromanol [mitochondria] + acetyl-CoA [mitochondria] + AMP [mitochondria] + H2O2 [mitochondria] + NADH [mitochondria] + PPi [mitochondria] | several | - | - | -
(No4) | 12.8601 prot_O15254 [extracellular] + pmet_HMR_6435 [mitochondria] -> 5-carboxy-alpha-chromanol [mitochondria] + acetyl-CoA [mitochondria] + AMP [mitochondria] + H2O2 [mitochondria] + NADH [mitochondria] + PPi [mitochondria] | several | - | - | -
(No5) | 8.41751e-07 prot_O00154 [extracellular] + pmet_HMR_6435 [mitochondria] -> 5-carboxy-alpha-chromanol [mitochondria] + acetyl-CoA [mitochondria] + AMP [mitochondria] + H2O2 [mitochondria] + NADH [mitochondria] + PPi [mitochondria] | several | - | - | -
(No6) | 1.59642e-07 prot_O14734 [extracellular] + pmet_HMR_6435 [mitochondria] -> 5-carboxy-alpha-chromanol [mitochondria] + acetyl-CoA [mitochondria] + AMP [mitochondria] + H2O2 [mitochondria] + NADH [mitochondria] + PPi [mitochondria] | several | - | - | -
(No7) | 7.51009e-05 prot_Q16698 [extracellular] + pmet_HMR_6435 [mitochondria] -> 5-carboxy-alpha-chromanol [mitochondria] + acetyl-CoA [mitochondria] + AMP [mitochondria] + H2O2 [mitochondria] + NADH [mitochondria] + PPi [mitochondria] | several | - | - | -
(No8) | 8.41751e-07 prot_P49753 [extracellular] + pmet_HMR_6435 [mitochondria] -> 5-carboxy-alpha-chromanol [mitochondria] + acetyl-CoA [mitochondria] + AMP [mitochondria] + H2O2 [mitochondria] + NADH [mitochondria] + PPi [mitochondria] | several | - | - | -
(No9) | 1.46199e-05 prot_P30084 [extracellular] + pmet_HMR_6435 [mitochondria] -> 5-carboxy-alpha-chromanol [mitochondria] + acetyl-CoA [mitochondria] + AMP [mitochondria] + H2O2 [mitochondria] + NADH [mitochondria] + PPi [mitochondria] | several | - | - | -
(No10) | 4.62963e-05 prot_Q6PCB7 [extracellular] + pmet_HMR_6435 [mitochondria] -> 5-carboxy-alpha-chromanol [mitochondria] + acetyl-CoA [mitochondria] + AMP [mitochondria] + H2O2 [mitochondria] + NADH [mitochondria] + PPi [mitochondria] | several | - | - | -
(No11) | 1.41723e-06 prot_P51659 [extracellular] + pmet_HMR_6435 [mitochondria] -> 5-carboxy-alpha-chromanol [mitochondria] + acetyl-CoA [mitochondria] + AMP [mitochondria] + H2O2 [mitochondria] + NADH [mitochondria] + PPi [mitochondria] | several | - | - | -
(No12) | 8.41751e-07 prot_Q14032 [extracellular] + pmet_HMR_6435 [mitochondria] -> 5-carboxy-alpha-chromanol [mitochondria] + acetyl-CoA [mitochondria] + AMP [mitochondria] + H2O2 [mitochondria] + NADH [mitochondria] + PPi [mitochondria] | several | - | - | -
(No13) | 1.87688e-05 prot_P55084 [extracellular] + pmet_HMR_6435 [mitochondria] -> 5-carboxy-alpha-chromanol [mitochondria] + acetyl-CoA [mitochondria] + AMP [mitochondria] + H2O2 [mitochondria] + NADH [mitochondria] + PPi [mitochondria] | several | - | - | -
(No14) | 1.52877e-07 prot_Q16836 [extracellular] + pmet_HMR_6435 [mitochondria] -> 5-carboxy-alpha-chromanol [mitochondria] + acetyl-CoA [mitochondria] + AMP [mitochondria] + H2O2 [mitochondria] + NADH [mitochondria] + PPi [mitochondria] | several | - | - | -
(No15) | 0.00957854 prot_O14975 [extracellular] + pmet_HMR_6435 [mitochondria] -> 5-carboxy-alpha-chromanol [mitochondria] + acetyl-CoA [mitochondria] + AMP [mitochondria] + H2O2 [mitochondria] + NADH [mitochondria] + PPi [mitochondria] | several | - | - | -
(No16) | 4.62963e-05 prot_Q5K4L6 [extracellular] + pmet_HMR_6435 [mitochondria] -> 5-carboxy-alpha-chromanol [mitochondria] + acetyl-CoA [mitochondria] + AMP [mitochondria] + H2O2 [mitochondria] + NADH [mitochondria] + PPi [mitochondria] | several | - | - | -
(No17) | 4.62963e-05 prot_Q4L235 [extracellular] + pmet_HMR_6435 [mitochondria] -> 5-carboxy-alpha-chromanol [mitochondria] + acetyl-CoA [mitochondria] + AMP [mitochondria] + H2O2 [mitochondria] + NADH [mitochondria] + PPi [mitochondria] | several | - | - | -
(No18) | 12.8601 prot_Q15067 [extracellular] + pmet_HMR_6435 [mitochondria] -> 5-carboxy-alpha-chromanol [mitochondria] + acetyl-CoA [mitochondria] + AMP [mitochondria] + H2O2 [mitochondria] + NADH [mitochondria] + PPi [mitochondria] | several | - | - | -
(No19) | 4.62963e-05 prot_Q96CM8 [extracellular] + pmet_HMR_6435 [mitochondria] -> 5-carboxy-alpha-chromanol [mitochondria] + acetyl-CoA [mitochondria] + AMP [mitochondria] + H2O2 [mitochondria] + NADH [mitochondria] + PPi [mitochondria] | several | - | - | -
(No20) | 4.62963e-05 prot_Q6P1M0 [extracellular] + pmet_HMR_6435 [mitochondria] -> 5-carboxy-alpha-chromanol [mitochondria] + acetyl-CoA [mitochondria] + AMP [mitochondria] + H2O2 [mitochondria] + NADH [mitochondria] + PPi [mitochondria] | several | - | - | -
(No21) | 1.87688e-05 prot_P42765 [extracellular] + pmet_HMR_6435 [mitochondria] -> 5-carboxy-alpha-chromanol [mitochondria] + acetyl-CoA [mitochondria] + AMP [mitochondria] + H2O2 [mitochondria] + NADH [mitochondria] + PPi [mitochondria] | several | - | - | -
(No22) | 1.13379e-05 prot_P42126 [extracellular] + pmet_HMR_6435 [mitochondria] -> 5-carboxy-alpha-chromanol [mitochondria] + acetyl-CoA [mitochondria] + AMP [mitochondria] + H2O2 [mitochondria] + NADH [mitochondria] + PPi [mitochondria] | several | - | - | -
(No23) | 4.62963e-05 prot_Q4G176 [extracellular] + pmet_HMR_6435 [mitochondria] -> 5-carboxy-alpha-chromanol [mitochondria] + acetyl-CoA [mitochondria] + AMP [mitochondria] + H2O2 [mitochondria] + NADH [mitochondria] + PPi [mitochondria] | several | - | - | -
(No24) | 8.41751e-07 prot_Q8N9L9 [extracellular] + pmet_HMR_6435 [mitochondria] -> 5-carboxy-alpha-chromanol [mitochondria] + acetyl-CoA [mitochondria] + AMP [mitochondria] + H2O2 [mitochondria] + NADH [mitochondria] + PPi [mitochondria] | several | - | - | -
(No25) | 8.41751e-07 prot_Q86TX2 [extracellular] + pmet_HMR_6435 [mitochondria] -> 5-carboxy-alpha-chromanol [mitochondria] + acetyl-CoA [mitochondria] + AMP [mitochondria] + H2O2 [mitochondria] + NADH [mitochondria] + PPi [mitochondria] | several | - | - | -
(No26) | 1.13379e-05 prot_O75521 [extracellular] + pmet_HMR_6435 [mitochondria] -> 5-carboxy-alpha-chromanol [mitochondria] + acetyl-CoA [mitochondria] + AMP [mitochondria] + H2O2 [mitochondria] + NADH [mitochondria] + PPi [mitochondria] | several | - | - | -
(No27) | 4.56121e-06 prot_Q9UHK6 [extracellular] + pmet_HMR_6435 [mitochondria] -> 5-carboxy-alpha-chromanol [mitochondria] + acetyl-CoA [mitochondria] + AMP [mitochondria] + H2O2 [mitochondria] + NADH [mitochondria] + PPi [mitochondria] | several | - | - | -
(No28) | 7.51009e-05 prot_Q9NUI1 [extracellular] + pmet_HMR_6435 [mitochondria] -> 5-carboxy-alpha-chromanol [mitochondria] + acetyl-CoA [mitochondria] + AMP [mitochondria] + H2O2 [mitochondria] + NADH [mitochondria] + PPi [mitochondria] | several | - | - | -
(No1) | 1.87688e-05 prot_P09110 [extracellular] + pmet_HMR_6436 [mitochondria] -> 3-carboxy-alpha-chromanol [mitochondria] + AMP [mitochondria] + H2O2 [mitochondria] + NADH [mitochondria] + PPi [mitochondria] + propanoyl-CoA [mitochondria] | several | - | - | -
(No2) | 1.52877e-07 prot_Q99714 [extracellular] + pmet_HMR_6436 [mitochondria] -> 3-carboxy-alpha-chromanol [mitochondria] + AMP [mitochondria] + H2O2 [mitochondria] + NADH [mitochondria] + PPi [mitochondria] + propanoyl-CoA [mitochondria] | several | - | - | -
(No3) | 2.38368e-06 prot_P40939 [extracellular] + pmet_HMR_6436 [mitochondria] -> 3-carboxy-alpha-chromanol [mitochondria] + AMP [mitochondria] + H2O2 [mitochondria] + NADH [mitochondria] + PPi [mitochondria] + propanoyl-CoA [mitochondria] | several | - | - | -
(No4) | 12.8601 prot_O15254 [extracellular] + pmet_HMR_6436 [mitochondria] -> 3-carboxy-alpha-chromanol [mitochondria] + AMP [mitochondria] + H2O2 [mitochondria] + NADH [mitochondria] + PPi [mitochondria] + propanoyl-CoA [mitochondria] | several | - | - | -
(No5) | 8.41751e-07 prot_O00154 [extracellular] + pmet_HMR_6436 [mitochondria] -> 3-carboxy-alpha-chromanol [mitochondria] + AMP [mitochondria] + H2O2 [mitochondria] + NADH [mitochondria] + PPi [mitochondria] + propanoyl-CoA [mitochondria] | several | - | - | -
(No6) | 1.59642e-07 prot_O14734 [extracellular] + pmet_HMR_6436 [mitochondria] -> 3-carboxy-alpha-chromanol [mitochondria] + AMP [mitochondria] + H2O2 [mitochondria] + NADH [mitochondria] + PPi [mitochondria] + propanoyl-CoA [mitochondria] | several | - | - | -
(No7) | 8.41751e-07 prot_P49753 [extracellular] + pmet_HMR_6436 [mitochondria] -> 3-carboxy-alpha-chromanol [mitochondria] + AMP [mitochondria] + H2O2 [mitochondria] + NADH [mitochondria] + PPi [mitochondria] + propanoyl-CoA [mitochondria] | several | - | - | -
(No8) | 1.46199e-05 prot_P30084 [extracellular] + pmet_HMR_6436 [mitochondria] -> 3-carboxy-alpha-chromanol [mitochondria] + AMP [mitochondria] + H2O2 [mitochondria] + NADH [mitochondria] + PPi [mitochondria] + propanoyl-CoA [mitochondria] | several | - | - | -
(No9) | 4.62963e-05 prot_Q6PCB7 [extracellular] + pmet_HMR_6436 [mitochondria] -> 3-carboxy-alpha-chromanol [mitochondria] + AMP [mitochondria] + H2O2 [mitochondria] + NADH [mitochondria] + PPi [mitochondria] + propanoyl-CoA [mitochondria] | several | - | - | -
(No10) | 1.41723e-06 prot_P51659 [extracellular] + pmet_HMR_6436 [mitochondria] -> 3-carboxy-alpha-chromanol [mitochondria] + AMP [mitochondria] + H2O2 [mitochondria] + NADH [mitochondria] + PPi [mitochondria] + propanoyl-CoA [mitochondria] | several | - | - | -
(No11) | 8.41751e-07 prot_Q14032 [extracellular] + pmet_HMR_6436 [mitochondria] -> 3-carboxy-alpha-chromanol [mitochondria] + AMP [mitochondria] + H2O2 [mitochondria] + NADH [mitochondria] + PPi [mitochondria] + propanoyl-CoA [mitochondria] | several | - | - | -
(No12) | 1.87688e-05 prot_P55084 [extracellular] + pmet_HMR_6436 [mitochondria] -> 3-carboxy-alpha-chromanol [mitochondria] + AMP [mitochondria] + H2O2 [mitochondria] + NADH [mitochondria] + PPi [mitochondria] + propanoyl-CoA [mitochondria] | several | - | - | -
(No13) | 1.52877e-07 prot_Q16836 [extracellular] + pmet_HMR_6436 [mitochondria] -> 3-carboxy-alpha-chromanol [mitochondria] + AMP [mitochondria] + H2O2 [mitochondria] + NADH [mitochondria] + PPi [mitochondria] + propanoyl-CoA [mitochondria] | several | - | - | -
(No14) | 0.00957854 prot_O14975 [extracellular] + pmet_HMR_6436 [mitochondria] -> 3-carboxy-alpha-chromanol [mitochondria] + AMP [mitochondria] + H2O2 [mitochondria] + NADH [mitochondria] + PPi [mitochondria] + propanoyl-CoA [mitochondria] | several | - | - | -
(No15) | 4.62963e-05 prot_Q5K4L6 [extracellular] + pmet_HMR_6436 [mitochondria] -> 3-carboxy-alpha-chromanol [mitochondria] + AMP [mitochondria] + H2O2 [mitochondria] + NADH [mitochondria] + PPi [mitochondria] + propanoyl-CoA [mitochondria] | several | - | - | -
(No16) | 4.62963e-05 prot_Q4L235 [extracellular] + pmet_HMR_6436 [mitochondria] -> 3-carboxy-alpha-chromanol [mitochondria] + AMP [mitochondria] + H2O2 [mitochondria] + NADH [mitochondria] + PPi [mitochondria] + propanoyl-CoA [mitochondria] | several | - | - | -
(No17) | 12.8601 prot_Q15067 [extracellular] + pmet_HMR_6436 [mitochondria] -> 3-carboxy-alpha-chromanol [mitochondria] + AMP [mitochondria] + H2O2 [mitochondria] + NADH [mitochondria] + PPi [mitochondria] + propanoyl-CoA [mitochondria] | several | - | - | -
(No18) | 4.62963e-05 prot_Q96CM8 [extracellular] + pmet_HMR_6436 [mitochondria] -> 3-carboxy-alpha-chromanol [mitochondria] + AMP [mitochondria] + H2O2 [mitochondria] + NADH [mitochondria] + PPi [mitochondria] + propanoyl-CoA [mitochondria] | several | - | - | -
(No19) | 4.62963e-05 prot_Q6P1M0 [extracellular] + pmet_HMR_6436 [mitochondria] -> 3-carboxy-alpha-chromanol [mitochondria] + AMP [mitochondria] + H2O2 [mitochondria] + NADH [mitochondria] + PPi [mitochondria] + propanoyl-CoA [mitochondria] | several | - | - | -
(No20) | 1.87688e-05 prot_P42765 [extracellular] + pmet_HMR_6436 [mitochondria] -> 3-carboxy-alpha-chromanol [mitochondria] + AMP [mitochondria] + H2O2 [mitochondria] + NADH [mitochondria] + PPi [mitochondria] + propanoyl-CoA [mitochondria] | several | - | - | -
(No21) | 4.62963e-05 prot_Q4G176 [extracellular] + pmet_HMR_6436 [mitochondria] -> 3-carboxy-alpha-chromanol [mitochondria] + AMP [mitochondria] + H2O2 [mitochondria] + NADH [mitochondria] + PPi [mitochondria] + propanoyl-CoA [mitochondria] | several | - | - | -
(No22) | 8.41751e-07 prot_Q8N9L9 [extracellular] + pmet_HMR_6436 [mitochondria] -> 3-carboxy-alpha-chromanol [mitochondria] + AMP [mitochondria] + H2O2 [mitochondria] + NADH [mitochondria] + PPi [mitochondria] + propanoyl-CoA [mitochondria] | several | - | - | -
(No23) | 8.41751e-07 prot_Q86TX2 [extracellular] + pmet_HMR_6436 [mitochondria] -> 3-carboxy-alpha-chromanol [mitochondria] + AMP [mitochondria] + H2O2 [mitochondria] + NADH [mitochondria] + PPi [mitochondria] + propanoyl-CoA [mitochondria] | several | - | - | -
(No24) | 4.56121e-06 prot_Q9UHK6 [extracellular] + pmet_HMR_6436 [mitochondria] -> 3-carboxy-alpha-chromanol [mitochondria] + AMP [mitochondria] + H2O2 [mitochondria] + NADH [mitochondria] + PPi [mitochondria] + propanoyl-CoA [mitochondria] | several | - | - | -
(No1) | 0.000606502 prot_Q9HBI6 [extracellular] + pmet_HMR_6441 [cytosol] -> 13-hydroxy-gamma-tocotrienol [cytosol] + H2O [cytosol] + NADP+ [cytosol] | several | - | - | -
(No2) | 2.17865e-05 prot_Q6NT55 [extracellular] + pmet_HMR_6441 [cytosol] -> 13-hydroxy-gamma-tocotrienol [cytosol] + H2O [cytosol] + NADP+ [cytosol] | several | - | - | -
(No3) | 0.000606502 prot_P78329 [extracellular] + pmet_HMR_6441 [cytosol] -> 13-hydroxy-gamma-tocotrienol [cytosol] + H2O [cytosol] + NADP+ [cytosol] | several | - | - | -
(No4) | 2.17865e-05 prot_P98187 [extracellular] + pmet_HMR_6441 [cytosol] -> 13-hydroxy-gamma-tocotrienol [cytosol] + H2O [cytosol] + NADP+ [cytosol] | several | - | - | -
(No5) | 9.10747e-06 prot_Q08477 [extracellular] + pmet_HMR_6441 [cytosol] -> 13-hydroxy-gamma-tocotrienol [cytosol] + H2O [cytosol] + NADP+ [cytosol] | several | - | - | -
(No1) | 0.000606502 prot_Q9HBI6 [extracellular] + pmet_HMR_6442 [endoplasmic reticulum] -> 13-hydroxy-gamma-tocotrienol [endoplasmic reticulum] + H2O [endoplasmic reticulum] + NADP+ [endoplasmic reticulum] | several | - | - | -
(No2) | 2.17865e-05 prot_Q6NT55 [extracellular] + pmet_HMR_6442 [endoplasmic reticulum] -> 13-hydroxy-gamma-tocotrienol [endoplasmic reticulum] + H2O [endoplasmic reticulum] + NADP+ [endoplasmic reticulum] | several | - | - | -
(No3) | 0.000606502 prot_P78329 [extracellular] + pmet_HMR_6442 [endoplasmic reticulum] -> 13-hydroxy-gamma-tocotrienol [endoplasmic reticulum] + H2O [endoplasmic reticulum] + NADP+ [endoplasmic reticulum] | several | - | - | -
(No4) | 2.17865e-05 prot_P98187 [extracellular] + pmet_HMR_6442 [endoplasmic reticulum] -> 13-hydroxy-gamma-tocotrienol [endoplasmic reticulum] + H2O [endoplasmic reticulum] + NADP+ [endoplasmic reticulum] | several | - | - | -
(No5) | 9.10747e-06 prot_Q08477 [extracellular] + pmet_HMR_6442 [endoplasmic reticulum] -> 13-hydroxy-gamma-tocotrienol [endoplasmic reticulum] + H2O [endoplasmic reticulum] + NADP+ [endoplasmic reticulum] | several | - | - | -
(No1) | 0.000606502 prot_Q9HBI6 [extracellular] + pmet_HMR_6443 [cytosol] -> 13-carboxy-gamma-tocotrienol [cytosol] + H+ [cytosol] + H2O [cytosol] + NADP+ [cytosol] | several | - | - | -
(No2) | 2.17865e-05 prot_Q6NT55 [extracellular] + pmet_HMR_6443 [cytosol] -> 13-carboxy-gamma-tocotrienol [cytosol] + H+ [cytosol] + H2O [cytosol] + NADP+ [cytosol] | several | - | - | -
(No3) | 0.000606502 prot_P78329 [extracellular] + pmet_HMR_6443 [cytosol] -> 13-carboxy-gamma-tocotrienol [cytosol] + H+ [cytosol] + H2O [cytosol] + NADP+ [cytosol] | several | - | - | -
(No4) | 2.17865e-05 prot_P98187 [extracellular] + pmet_HMR_6443 [cytosol] -> 13-carboxy-gamma-tocotrienol [cytosol] + H+ [cytosol] + H2O [cytosol] + NADP+ [cytosol] | several | - | - | -
(No5) | 9.10747e-06 prot_Q08477 [extracellular] + pmet_HMR_6443 [cytosol] -> 13-carboxy-gamma-tocotrienol [cytosol] + H+ [cytosol] + H2O [cytosol] + NADP+ [cytosol] | several | - | - | -
(No1) | 0.000606502 prot_Q9HBI6 [extracellular] + pmet_HMR_6444 [endoplasmic reticulum] -> 13-carboxy-gamma-tocotrienol [endoplasmic reticulum] + H+ [endoplasmic reticulum] + H2O [endoplasmic reticulum] + NADP+ [endoplasmic reticulum] | several | - | - | -
(No2) | 2.17865e-05 prot_Q6NT55 [extracellular] + pmet_HMR_6444 [endoplasmic reticulum] -> 13-carboxy-gamma-tocotrienol [endoplasmic reticulum] + H+ [endoplasmic reticulum] + H2O [endoplasmic reticulum] + NADP+ [endoplasmic reticulum] | several | - | - | -
(No3) | 0.000606502 prot_P78329 [extracellular] + pmet_HMR_6444 [endoplasmic reticulum] -> 13-carboxy-gamma-tocotrienol [endoplasmic reticulum] + H+ [endoplasmic reticulum] + H2O [endoplasmic reticulum] + NADP+ [endoplasmic reticulum] | several | - | - | -
(No4) | 2.17865e-05 prot_P98187 [extracellular] + pmet_HMR_6444 [endoplasmic reticulum] -> 13-carboxy-gamma-tocotrienol [endoplasmic reticulum] + H+ [endoplasmic reticulum] + H2O [endoplasmic reticulum] + NADP+ [endoplasmic reticulum] | several | - | - | -
(No5) | 9.10747e-06 prot_Q08477 [extracellular] + pmet_HMR_6444 [endoplasmic reticulum] -> 13-carboxy-gamma-tocotrienol [endoplasmic reticulum] + H+ [endoplasmic reticulum] + H2O [endoplasmic reticulum] + NADP+ [endoplasmic reticulum] | several | - | - | -
(No1) | 1.87688e-05 prot_P09110 [extracellular] + pmet_HMR_6448 [mitochondria] -> 9-carboxy-gamma-tocotrienol [mitochondria] + acetyl-CoA [mitochondria] + AMP [mitochondria] + H2O2 [mitochondria] + NADH [mitochondria] + PPi [mitochondria] | several | - | - | -
(No2) | 1.52877e-07 prot_Q99714 [extracellular] + pmet_HMR_6448 [mitochondria] -> 9-carboxy-gamma-tocotrienol [mitochondria] + acetyl-CoA [mitochondria] + AMP [mitochondria] + H2O2 [mitochondria] + NADH [mitochondria] + PPi [mitochondria] | several | - | - | -
(No3) | 2.38368e-06 prot_P40939 [extracellular] + pmet_HMR_6448 [mitochondria] -> 9-carboxy-gamma-tocotrienol [mitochondria] + acetyl-CoA [mitochondria] + AMP [mitochondria] + H2O2 [mitochondria] + NADH [mitochondria] + PPi [mitochondria] | several | - | - | -
(No4) | 12.8601 prot_O15254 [extracellular] + pmet_HMR_6448 [mitochondria] -> 9-carboxy-gamma-tocotrienol [mitochondria] + acetyl-CoA [mitochondria] + AMP [mitochondria] + H2O2 [mitochondria] + NADH [mitochondria] + PPi [mitochondria] | several | - | - | -
(No5) | 8.41751e-07 prot_O00154 [extracellular] + pmet_HMR_6448 [mitochondria] -> 9-carboxy-gamma-tocotrienol [mitochondria] + acetyl-CoA [mitochondria] + AMP [mitochondria] + H2O2 [mitochondria] + NADH [mitochondria] + PPi [mitochondria] | several | - | - | -
(No6) | 1.59642e-07 prot_O14734 [extracellular] + pmet_HMR_6448 [mitochondria] -> 9-carboxy-gamma-tocotrienol [mitochondria] + acetyl-CoA [mitochondria] + AMP [mitochondria] + H2O2 [mitochondria] + NADH [mitochondria] + PPi [mitochondria] | several | - | - | -
(No7) | 7.51009e-05 prot_Q16698 [extracellular] + pmet_HMR_6448 [mitochondria] -> 9-carboxy-gamma-tocotrienol [mitochondria] + acetyl-CoA [mitochondria] + AMP [mitochondria] + H2O2 [mitochondria] + NADH [mitochondria] + PPi [mitochondria] | several | - | - | -
(No8) | 8.41751e-07 prot_P49753 [extracellular] + pmet_HMR_6448 [mitochondria] -> 9-carboxy-gamma-tocotrienol [mitochondria] + acetyl-CoA [mitochondria] + AMP [mitochondria] + H2O2 [mitochondria] + NADH [mitochondria] + PPi [mitochondria] | several | - | - | -
(No9) | 1.46199e-05 prot_P30084 [extracellular] + pmet_HMR_6448 [mitochondria] -> 9-carboxy-gamma-tocotrienol [mitochondria] + acetyl-CoA [mitochondria] + AMP [mitochondria] + H2O2 [mitochondria] + NADH [mitochondria] + PPi [mitochondria] | several | - | - | -
(No10) | 4.62963e-05 prot_Q6PCB7 [extracellular] + pmet_HMR_6448 [mitochondria] -> 9-carboxy-gamma-tocotrienol [mitochondria] + acetyl-CoA [mitochondria] + AMP [mitochondria] + H2O2 [mitochondria] + NADH [mitochondria] + PPi [mitochondria] | several | - | - | -
(No11) | 1.41723e-06 prot_P51659 [extracellular] + pmet_HMR_6448 [mitochondria] -> 9-carboxy-gamma-tocotrienol [mitochondria] + acetyl-CoA [mitochondria] + AMP [mitochondria] + H2O2 [mitochondria] + NADH [mitochondria] + PPi [mitochondria] | several | - | - | -
(No12) | 8.41751e-07 prot_Q14032 [extracellular] + pmet_HMR_6448 [mitochondria] -> 9-carboxy-gamma-tocotrienol [mitochondria] + acetyl-CoA [mitochondria] + AMP [mitochondria] + H2O2 [mitochondria] + NADH [mitochondria] + PPi [mitochondria] | several | - | - | -
(No13) | 1.87688e-05 prot_P55084 [extracellular] + pmet_HMR_6448 [mitochondria] -> 9-carboxy-gamma-tocotrienol [mitochondria] + acetyl-CoA [mitochondria] + AMP [mitochondria] + H2O2 [mitochondria] + NADH [mitochondria] + PPi [mitochondria] | several | - | - | -
(No14) | 1.52877e-07 prot_Q16836 [extracellular] + pmet_HMR_6448 [mitochondria] -> 9-carboxy-gamma-tocotrienol [mitochondria] + acetyl-CoA [mitochondria] + AMP [mitochondria] + H2O2 [mitochondria] + NADH [mitochondria] + PPi [mitochondria] | several | - | - | -
(No15) | 0.00957854 prot_O14975 [extracellular] + pmet_HMR_6448 [mitochondria] -> 9-carboxy-gamma-tocotrienol [mitochondria] + acetyl-CoA [mitochondria] + AMP [mitochondria] + H2O2 [mitochondria] + NADH [mitochondria] + PPi [mitochondria] | several | - | - | -
(No16) | 4.62963e-05 prot_Q5K4L6 [extracellular] + pmet_HMR_6448 [mitochondria] -> 9-carboxy-gamma-tocotrienol [mitochondria] + acetyl-CoA [mitochondria] + AMP [mitochondria] + H2O2 [mitochondria] + NADH [mitochondria] + PPi [mitochondria] | several | - | - | -
(No17) | 4.62963e-05 prot_Q4L235 [extracellular] + pmet_HMR_6448 [mitochondria] -> 9-carboxy-gamma-tocotrienol [mitochondria] + acetyl-CoA [mitochondria] + AMP [mitochondria] + H2O2 [mitochondria] + NADH [mitochondria] + PPi [mitochondria] | several | - | - | -
(No18) | 12.8601 prot_Q15067 [extracellular] + pmet_HMR_6448 [mitochondria] -> 9-carboxy-gamma-tocotrienol [mitochondria] + acetyl-CoA [mitochondria] + AMP [mitochondria] + H2O2 [mitochondria] + NADH [mitochondria] + PPi [mitochondria] | several | - | - | -
(No19) | 4.62963e-05 prot_Q96CM8 [extracellular] + pmet_HMR_6448 [mitochondria] -> 9-carboxy-gamma-tocotrienol [mitochondria] + acetyl-CoA [mitochondria] + AMP [mitochondria] + H2O2 [mitochondria] + NADH [mitochondria] + PPi [mitochondria] | several | - | - | -
(No20) | 4.62963e-05 prot_Q6P1M0 [extracellular] + pmet_HMR_6448 [mitochondria] -> 9-carboxy-gamma-tocotrienol [mitochondria] + acetyl-CoA [mitochondria] + AMP [mitochondria] + H2O2 [mitochondria] + NADH [mitochondria] + PPi [mitochondria] | several | - | - | -
(No21) | 1.87688e-05 prot_P42765 [extracellular] + pmet_HMR_6448 [mitochondria] -> 9-carboxy-gamma-tocotrienol [mitochondria] + acetyl-CoA [mitochondria] + AMP [mitochondria] + H2O2 [mitochondria] + NADH [mitochondria] + PPi [mitochondria] | several | - | - | -
(No22) | 1.13379e-05 prot_P42126 [extracellular] + pmet_HMR_6448 [mitochondria] -> 9-carboxy-gamma-tocotrienol [mitochondria] + acetyl-CoA [mitochondria] + AMP [mitochondria] + H2O2 [mitochondria] + NADH [mitochondria] + PPi [mitochondria] | several | - | - | -
(No23) | 4.62963e-05 prot_Q4G176 [extracellular] + pmet_HMR_6448 [mitochondria] -> 9-carboxy-gamma-tocotrienol [mitochondria] + acetyl-CoA [mitochondria] + AMP [mitochondria] + H2O2 [mitochondria] + NADH [mitochondria] + PPi [mitochondria] | several | - | - | -
(No24) | 8.41751e-07 prot_Q8N9L9 [extracellular] + pmet_HMR_6448 [mitochondria] -> 9-carboxy-gamma-tocotrienol [mitochondria] + acetyl-CoA [mitochondria] + AMP [mitochondria] + H2O2 [mitochondria] + NADH [mitochondria] + PPi [mitochondria] | several | - | - | -
(No25) | 8.41751e-07 prot_Q86TX2 [extracellular] + pmet_HMR_6448 [mitochondria] -> 9-carboxy-gamma-tocotrienol [mitochondria] + acetyl-CoA [mitochondria] + AMP [mitochondria] + H2O2 [mitochondria] + NADH [mitochondria] + PPi [mitochondria] | several | - | - | -
(No26) | 1.13379e-05 prot_O75521 [extracellular] + pmet_HMR_6448 [mitochondria] -> 9-carboxy-gamma-tocotrienol [mitochondria] + acetyl-CoA [mitochondria] + AMP [mitochondria] + H2O2 [mitochondria] + NADH [mitochondria] + PPi [mitochondria] | several | - | - | -
(No27) | 4.56121e-06 prot_Q9UHK6 [extracellular] + pmet_HMR_6448 [mitochondria] -> 9-carboxy-gamma-tocotrienol [mitochondria] + acetyl-CoA [mitochondria] + AMP [mitochondria] + H2O2 [mitochondria] + NADH [mitochondria] + PPi [mitochondria] | several | - | - | -
(No28) | 7.51009e-05 prot_Q9NUI1 [extracellular] + pmet_HMR_6448 [mitochondria] -> 9-carboxy-gamma-tocotrienol [mitochondria] + acetyl-CoA [mitochondria] + AMP [mitochondria] + H2O2 [mitochondria] + NADH [mitochondria] + PPi [mitochondria] | several | - | - | -
(No1) | 1.87688e-05 prot_P09110 [extracellular] + pmet_HMR_6450 [mitochondria] -> 7-carboxy-gamma-tocotrienol [mitochondria] + AMP [mitochondria] + H2O2 [mitochondria] + NADH [mitochondria] + PPi [mitochondria] + propanoyl-CoA [mitochondria] | several | - | - | -
(No2) | 1.52877e-07 prot_Q99714 [extracellular] + pmet_HMR_6450 [mitochondria] -> 7-carboxy-gamma-tocotrienol [mitochondria] + AMP [mitochondria] + H2O2 [mitochondria] + NADH [mitochondria] + PPi [mitochondria] + propanoyl-CoA [mitochondria] | several | - | - | -
(No3) | 2.38368e-06 prot_P40939 [extracellular] + pmet_HMR_6450 [mitochondria] -> 7-carboxy-gamma-tocotrienol [mitochondria] + AMP [mitochondria] + H2O2 [mitochondria] + NADH [mitochondria] + PPi [mitochondria] + propanoyl-CoA [mitochondria] | several | - | - | -
(No4) | 12.8601 prot_O15254 [extracellular] + pmet_HMR_6450 [mitochondria] -> 7-carboxy-gamma-tocotrienol [mitochondria] + AMP [mitochondria] + H2O2 [mitochondria] + NADH [mitochondria] + PPi [mitochondria] + propanoyl-CoA [mitochondria] | several | - | - | -
(No5) | 8.41751e-07 prot_O00154 [extracellular] + pmet_HMR_6450 [mitochondria] -> 7-carboxy-gamma-tocotrienol [mitochondria] + AMP [mitochondria] + H2O2 [mitochondria] + NADH [mitochondria] + PPi [mitochondria] + propanoyl-CoA [mitochondria] | several | - | - | -
(No6) | 1.59642e-07 prot_O14734 [extracellular] + pmet_HMR_6450 [mitochondria] -> 7-carboxy-gamma-tocotrienol [mitochondria] + AMP [mitochondria] + H2O2 [mitochondria] + NADH [mitochondria] + PPi [mitochondria] + propanoyl-CoA [mitochondria] | several | - | - | -
(No7) | 8.41751e-07 prot_P49753 [extracellular] + pmet_HMR_6450 [mitochondria] -> 7-carboxy-gamma-tocotrienol [mitochondria] + AMP [mitochondria] + H2O2 [mitochondria] + NADH [mitochondria] + PPi [mitochondria] + propanoyl-CoA [mitochondria] | several | - | - | -

Subsystem: Transport